A KEGG organism pathway
Organism: Frischella perrara (Prokaryotes > Bacteria > other Gammaproteobacteria > Frischella) (part 5 of 5)
Genes are placed on KEGG's reference pathway by orthology. The organism may not use every step.

[Further reactions]
* Undecaprenyl-diphospho-N-acetylmuramoyl-L-alanyl-D-glutamyl-meso-2,6-diaminopimeloyl-D-alanyl-D-alanine <=> Undecaprenyl-diphospho-N-acetylmuramoyl-(N-acetylglucosamine)-L-alanyl-D-glutamyl-meso-2,6-diaminopimeloyl-D-alanyl-D-alanine. Undecaprenyl-diphospho-N-acetylmuramoyl-L-alanyl-D-glutamyl-meso-2,6-diaminopimeloyl-D-alanyl-D-alanine + UDP-N-acetyl-alpha-D-glucosamine <=> Undecaprenyl-diphospho-N-acetylmuramoyl-(N-acetylglucosamine)-L-alanyl-D-glutamyl-meso-2,6-diaminopimeloyl-D-alanyl-D-alanine + UDP (R05032, EC 2.4.1.227). Catalysed by UDP-N-acetylglucosamine--N-acetylmuramyl-(pentapeptide) pyrophosphoryl-undecaprenol N-acetylglucosamine transferase: FPB0191_01711.
* UDP-glucose <=> D-Glucose 1-phosphate. UDP-glucose + H2O <=> UMP + D-Glucose 1-phosphate (R00287, EC 3.6.1.9). Catalysed by nucleoside triphosphate diphosphatase: FPB0191_00502.
* Sucrose <=> D-Glucose + D-Fructose. Sucrose + H2O <=> D-Fructose + D-Glucose (R00801, EC 3.2.1.26). Catalysed by beta-fructofuranosidase: FPB0191_01269.
* alpha,alpha'-Trehalose 6-phosphate <=> D-Glucose. H2O + alpha,alpha'-Trehalose 6-phosphate <=> D-Glucose + D-Glucose 6-phosphate (R00837, EC 3.2.1.93). Catalysed by trehalose-6-phosphate hydrolase: FPB0191_02211.
* O-Succinyl-L-homoserine <=> 2-Oxobutanoate. O-Succinyl-L-homoserine + H2O <=> 2-Oxobutanoate + Succinate + Ammonia (R00999, EC 2.5.1.48). Catalysed by cystathionine gamma-synthase: FPB0191_01992.
* O-Succinyl-L-homoserine <=> L-Homocysteine. O-Succinyl-L-homoserine + Hydrogen sulfide <=> L-Homocysteine + Succinate (R01288, EC 2.5.1.48). Catalysed by cystathionine gamma-synthase: FPB0191_01992.
* (Indol-3-yl)acetamide <=> Indole-3-acetate. (Indol-3-yl)acetamide + H2O <=> Indole-3-acetate + Ammonia (R03096, EC 3.5.1.4). Catalysed by amidase: FPB0191_00586.
* 3-Hydroxyanthranilate <=> Cinnavalininate. 2 3-Hydroxyanthranilate + 4 Oxygen <=> Cinnavalininate + 2 Superoxide + 2 Hydrogen peroxide + 2 H+ (R02670, EC 1.11.1.6). Catalysed by catalase: FPB0191_00007.
* Nicotinate D-ribonucleotide <=> Nicotinate. Nicotinate D-ribonucleotide + Diphosphate + ADP + Orthophosphate <=> Nicotinate + 5-Phospho-alpha-D-ribose 1-diphosphate + ATP + H2O + H+ (R01724, EC 6.3.4.21). Catalysed by nicotinate phosphoribosyltransferase: FPB0191_01858.
* Nicotinate D-ribonucleotide <=> Deamino-NAD+. Deamino-NAD+ + H2O <=> AMP + Nicotinate D-ribonucleotide (R03004, EC 3.6.1.22, 3.6.1.9). Catalysed by NAD+ diphosphatase: FPB0191_01465; nucleoside triphosphate diphosphatase: FPB0191_00502.
* Nicotinate D-ribonucleoside <=> Nicotinate. Nicotinate D-ribonucleoside + Orthophosphate <=> Nicotinate + alpha-D-Ribose 1-phosphate + H+ (R02295, EC 2.4.2.1). Catalysed by purine-nucleoside phosphorylase: FPB0191_01598; purine-nucleoside phosphorylase: FPB0191_01689.
* NAD+ <=> NADP+. ATP + NAD+ <=> ADP + NADP+ (R00104, EC 2.7.1.23). Catalysed by NAD+ kinase: FPB0191_02101.
* NAD+ <=> Nicotinamide. NAD+ + Histone N6-acetyl-L-lysine + H2O <=> Nicotinamide + Histone-L-lysine + O-Acetyl-ADP-ribose + H+ (R10633, EC 2.3.1.286). Catalysed by NAD-dependent protein deacetylase/lipoamidase: FPB0191_00006.
* NAD+ <=> Nicotinamide. NAD+ + Protein N6-acetyl-L-lysine + H2O <=> Nicotinamide + Protein lysine + O-Acetyl-ADP-ribose + H+ (R10634, EC 2.3.1.286). Catalysed by NAD-dependent protein deacetylase/lipoamidase: FPB0191_00006.
* NAD+ <=> NADP+. NADPH + NAD+ + H+ <=> NADP+ + NADH + H+ (R13176, EC 7.1.1.1). Catalysed by proton-translocating NAD(P)+ transhydrogenase subunit alpha: FPB0191_00849; proton-translocating NAD(P)+ transhydrogenase subunit beta: FPB0191_00848.
* dGDP <=> dGTP. dGTP + Pyruvate <=> dGDP + Phosphoenolpyruvate (R01858, EC 2.7.1.40). Catalysed by pyruvate kinase: FPB0191_01187.
* dGDP <=> dGMP. ATP + dGMP <=> ADP + dGDP (R02090, EC 2.7.4.8). Catalysed by guanylate kinase: FPB0191_00442.
* dCDP <=> dCMP. ATP + dCMP <=> ADP + dCDP (R01665, EC 2.7.4.25). Catalysed by CMP/dCMP kinase: FPB0191_00776.
* L-Alanine <=> L-Aspartate. L-Aspartate <=> L-Alanine + CO2 (R00397, EC 4.1.1.12). Catalysed by aspartate 4-decarboxylase: FPB0191_01217.
* L-Alanine <=> D-Alanine (R00401, EC 5.1.1.1). Catalysed by alanine racemase: FPB0191_00426.
* Formate <=> CO2. Formate + NAD+ <=> H+ + CO2 + NADH (R00519, EC 1.17.1.9). Catalysed by formate dehydrogenase major subunit: FPB0191_00324; formate dehydrogenase iron-sulfur subunit: FPB0191_00323; formate dehydrogenase subunit gamma: FPB0191_00322.
* 4-Guanidinobutanamide <=> 4-Guanidinobutanoate. 4-Guanidinobutanamide + H2O <=> 4-Guanidinobutanoate + Ammonia (R03180, EC 3.5.1.4). Catalysed by amidase: FPB0191_00586.
* L-Arginine <=> D-Arginine (R00567, EC 5.1.1.10). Catalysed by amino-acid racemase: FPB0191_00796.
* Indole <=> L-Tryptophan. L-Serine + Indole <=> L-Tryptophan + H2O (R00674, EC 4.2.1.20). Catalysed by tryptophan synthase alpha chain: FPB0191_02298; tryptophan synthase beta chain: FPB0191_02297.
* Pyridoxamine phosphate <=> Pyridoxamine. ATP + Pyridoxamine <=> ADP + Pyridoxamine phosphate (R02493, EC 2.7.1.35). Catalysed by pyridoxine kinase: FPB0191_00538.
* D-Glucono-1,5-lactone <=> D-Glucose. D-Glucose + Ubiquinone <=> D-Glucono-1,5-lactone + Ubiquinol (R06620, EC 1.1.5.2). Catalysed by quinoprotein glucose dehydrogenase: FPB0191_01675.
* O-Phospho-L-serine <=> L-Cysteine. O-Phospho-L-serine + Hydrogen sulfide <=> L-Cysteine + Orthophosphate (R07274, EC 2.5.1.47). Catalysed by cysteine synthase: FPB0191_01254.
* Thymine <=> Thymidine. Thymidine + Orthophosphate <=> Thymine + 2-Deoxy-D-ribose 1-phosphate (R01570, EC 2.4.2.2). Catalysed by pyrimidine-nucleoside phosphorylase: FPB0191_01663; purine/pyrimidine-nucleoside phosphorylase: FPB0191_01973.
* dTTP <=> dTMP. dTTP + H2O <=> dTMP + Diphosphate (R11323, EC 3.6.1.9). Catalysed by nucleoside triphosphate diphosphatase: FPB0191_00502.
* dTMP <=> Thymine. dTMP + H2O <=> Thymine + 2-Deoxy-D-ribose 1-phosphate (R12956, EC 3.2.2.10). Catalysed by pyrimidine/purine-5'-nucleotide nucleosidase: FPB0191_02241.
* Thymidine <=> dTMP. dTMP + H2O <=> Thymidine + Orthophosphate (R01569, EC 3.1.3.89). Catalysed by 5'-deoxynucleotidase: FPB0191_01704.
* Biotin <=> Biotinyl-5'-AMP. ATP + Biotin <=> Diphosphate + Biotinyl-5'-AMP (R01074, EC 6.3.4.15). Catalysed by BirA family transcriptional regulator, biotin operon repressor / biotin---[acetyl-CoA-carboxylase] ligase: FPB0191_00620.
* Biotinyl-5'-AMP <=> Holo-[carboxylase]. Biotinyl-5'-AMP + Apo-[carboxylase] <=> AMP + Holo-[carboxylase] (R05145, EC 6.3.4.15). Catalysed by BirA family transcriptional regulator, biotin operon repressor / biotin---[acetyl-CoA-carboxylase] ligase: FPB0191_00620.
* HCO3- <=> CO2. HCO3- + H+ <=> CO2 + H2O (R10092, EC 4.2.1.1). Catalysed by carbonic anhydrase: FPB0191_00430; carbonic anhydrase: FPB0191_02045.
* Tetrahydrobiopterin <=> 7,8-Dihydrobiopterin. Tetrahydrobiopterin + NADP+ <=> 7,8-Dihydrobiopterin + NADPH + H+ (R11765, EC 1.5.1.3). Catalysed by dihydrofolate reductase: FPB0191_02039.
* Reduced FMN <=> Prenylated FMNH2. Dimethylallyl phosphate + Reduced FMN <=> Prenylated FMNH2 + Orthophosphate (R11225, EC 2.5.1.129). Catalysed by flavin prenyltransferase: FPB0191_00972.
* Molybdoenzyme molybdenum cofactor <=> Guanylyl molybdenum cofactor. Molybdoenzyme molybdenum cofactor + GTP <=> Guanylyl molybdenum cofactor + Diphosphate (R11581, EC 2.7.7.77). Catalysed by molybdenum cofactor guanylyltransferase: FPB0191_00004.
* Propanoate <=> Propanoyl-CoA. Acetyl-CoA + Propanoate <=> Acetate + Propanoyl-CoA (R00928, EC 2.8.3.1). Catalysed by propionate CoA-transferase: FPB0191_01056.
* Propanoate <=> Propanoyl phosphate. ATP + Propanoate <=> ADP + Propanoyl phosphate (R01353, EC 2.7.2.1). Catalysed by acetate kinase: FPB0191_01251.
* D-Tagatose 6-phosphate <=> D-Tagatose 1,6-bisphosphate. D-Tagatose 6-phosphate + ATP <=> D-Tagatose 1,6-bisphosphate + ADP (R03236, EC 2.7.1.11). Catalysed by 6-phosphofructokinase 1: FPB0191_00058.
* D-Tagatose 1,6-bisphosphate <=> D-Glyceraldehyde 3-phosphate. D-Tagatose 1,6-bisphosphate <=> Glycerone phosphate + D-Glyceraldehyde 3-phosphate (R01069, EC 4.1.2.40). Catalysed by tagatose 1,6-diphosphate aldolase: FPB0191_00203.
* D-Tagatose 6-phosphate <=> D-Tagatose 1,6-bisphosphate. CTP + D-Tagatose 6-phosphate <=> CDP + D-Tagatose 1,6-bisphosphate (R03237, EC 2.7.1.11). Catalysed by 6-phosphofructokinase 1: FPB0191_00058.
* D-Tagatose 6-phosphate <=> D-Tagatose 1,6-bisphosphate. UTP + D-Tagatose 6-phosphate <=> UDP + D-Tagatose 1,6-bisphosphate (R03238, EC 2.7.1.11). Catalysed by 6-phosphofructokinase 1: FPB0191_00058.
* D-Tagatose 6-phosphate <=> D-Tagatose 1,6-bisphosphate. ITP + D-Tagatose 6-phosphate <=> IDP + D-Tagatose 1,6-bisphosphate (R03239, EC 2.7.1.11). Catalysed by 6-phosphofructokinase 1: FPB0191_00058.
* myo-Inositol 4-phosphate <=> myo-Inositol. myo-Inositol 4-phosphate + H2O <=> myo-Inositol + Orthophosphate (R01186, EC 3.1.3.25). Catalysed by myo-inositol-1(or 4)-monophosphatase: FPB0191_00474.
* D-myo-Inositol 1,4,5-trisphosphate <=> 1D-myo-Inositol 1,3,4,5-tetrakisphosphate. 1D-myo-Inositol 1,3,4,5-tetrakisphosphate + H2O <=> D-myo-Inositol 1,4,5-trisphosphate + Orthophosphate (R03434, EC 3.1.3.62). Catalysed by multiple inositol-polyphosphate phosphatase / 2,3-bisphosphoglycerate 3-phosphatase: FPB0191_00112.
* Glycerone <=> Glycerone phosphate. Phosphoenolpyruvate + Glycerone <=> Pyruvate + Glycerone phosphate (R01012, EC 2.7.1.121). Catalysed by phosphoenolpyruvate---glycerone phosphotransferase subunit DhaK: FPB0191_00991; phosphoenolpyruvate---glycerone phosphotransferase subunit DhaL: FPB0191_00990.
* Glycerone <=> Glycerol. Glycerol + NAD+ <=> Glycerone + NADH + H+ (R01034, EC 1.1.1.6). Catalysed by glycerol dehydrogenase: FPB0191_01443.
* 3,4-Dihydroxymandelaldehyde <=> 3,4-Dihydroxyphenylethyleneglycol. 3,4-Dihydroxyphenylethyleneglycol + NAD+ <=> 3,4-Dihydroxymandelaldehyde + NADH + H+ (R04880, EC 1.1.1.1). Catalysed by acetaldehyde dehydrogenase / alcohol dehydrogenase: FPB0191_02048.
* Galactitol <=> Galactitol 1-phosphate. Galactitol + Protein N(pi)-phospho-L-histidine <=> Galactitol 1-phosphate + Protein histidine (R05570, EC 2.7.1.200). Catalysed by galactitol PTS system EIIA component: FPB0191_00985; galactitol PTS system EIIB component: FPB0191_00986; galactitol PTS system EIIC component: FPB0191_00987.
* Raffinose <=> Melibiose. Raffinose + H2O <=> Melibiose + D-Fructose (R02410, EC 3.2.1.26). Catalysed by beta-fructofuranosidase: FPB0191_01269.
* Stachyose <=> D-Gal alpha 1->6D-Gal alpha 1->6D-Glucose. Stachyose + H2O <=> D-Gal alpha 1->6D-Gal alpha 1->6D-Glucose + D-Fructose (R03635, EC 3.2.1.26). Catalysed by beta-fructofuranosidase: FPB0191_01269.
* sn-Glycerol 3-phosphate <=> Glycerone phosphate. sn-Glycerol 3-phosphate + NAD+ <=> Glycerone phosphate + NADH + H+ (R00842, EC 1.1.1.94). Catalysed by glycerol-3-phosphate dehydrogenase (NAD(P)+): FPB0191_02271.
* sn-Glycerol 3-phosphate <=> Glycerone phosphate. sn-Glycerol 3-phosphate + NADP+ <=> Glycerone phosphate + NADPH + H+ (R00844, EC 1.1.1.94). Catalysed by glycerol-3-phosphate dehydrogenase (NAD(P)+): FPB0191_02271.
* sn-Glycerol 3-phosphate <=> 1-Acyl-sn-glycerol 3-phosphate. Acyl phosphate + sn-Glycerol 3-phosphate <=> 1-Acyl-sn-glycerol 3-phosphate + Orthophosphate (R12241, EC 2.3.1.275). Catalysed by acyl phosphate:glycerol-3-phosphate acyltransferase: FPB0191_01648.
* 1,2-Diacyl-sn-glycerol <=> Phosphatidate. ATP + 1,2-Diacyl-sn-glycerol <=> ADP + Phosphatidate (R02240, EC 2.7.1.107). Catalysed by diacylglycerol kinase (ATP): FPB0191_02321.
* N-Acetyl-D-glucosamine 6-phosphate <=> D-Glucosamine 6-phosphate. N-Acetyl-D-glucosamine 6-phosphate + H2O <=> D-Glucosamine 6-phosphate + Acetate (R02059, EC 3.5.1.25). Catalysed by N-acetylglucosamine-6-phosphate deacetylase: FPB0191_00033.
* N-Acetyl-D-glucosamine 6-phosphate <=> N-Acetylmuramic acid 6-phosphate. (R)-Lactate + N-Acetyl-D-glucosamine 6-phosphate <=> N-Acetylmuramic acid 6-phosphate + H2O (R08555, EC 4.2.1.126). Catalysed by N-acetylmuramic acid 6-phosphate etherase: FPB0191_01470.
* Globotriaosylceramide <=> Globoside. H2O + Globoside <=> N-Acetyl-D-galactosamine + Globotriaosylceramide (R05963, EC 3.2.1.52). Catalysed by hexosaminidase: FPB0191_02238.
* GM3 <=> GM2. GM2 + H2O <=> GM3 + N-Acetyl-D-galactosamine (R06004, EC 3.2.1.52). Catalysed by hexosaminidase: FPB0191_02238.
* CDP-diacylglycerol <=> Phosphatidylglycerophosphate. CDP-diacylglycerol + sn-Glycerol 3-phosphate <=> CMP + Phosphatidylglycerophosphate (R01801, EC 2.7.8.5). Catalysed by CDP-diacylglycerol---glycerol-3-phosphate 3-phosphatidyltransferase: FPB0191_01060.
* Phosphatidylglycerophosphate <=> Phosphatidylglycerol. Phosphatidylglycerophosphate + H2O <=> Phosphatidylglycerol + Orthophosphate (R02029, EC 3.1.3.27). Catalysed by phosphatidylglycerophosphatase B: FPB0191_00872.
* Cardiolipin <=> Phosphatidylglycerol. 2 Phosphatidylglycerol <=> Cardiolipin + Glycerol (R07390, EC 2.7.8.-). Catalysed by cardiolipin synthase A/B: FPB0191_01512.
* Cardiolipin <=> Phosphatidylglycerol. Phosphatidylglycerol + Phosphatidylethanolamine <=> Cardiolipin + Ethanolamine (R11062, EC 2.7.8.-). Catalysed by cardiolipin synthase C: FPB0191_00567.
* D-Glucose 6-phosphate <=> D-Fructose 6-phosphate (R00771, EC 5.3.1.9). Catalysed by glucose-6-phosphate isomerase: FPB0191_00087.
* Lactosylceramide sulfate <=> Gangliotriaosylceramide-II3 sulfate. Gangliotriaosylceramide-II3 sulfate + H2O <=> Lactosylceramide sulfate + N-Acetyl-D-galactosamine (R12963, EC 3.2.1.52). Catalysed by hexosaminidase: FPB0191_02238.
* Glutathione <=> Cys-Gly. Glutathione + H2O <=> Cys-Gly + L-Glutamate (R00494, EC 3.4.19.13). Catalysed by gamma-glutamyltranspeptidase / glutathione hydrolase: FPB0191_01537.
* Cys-Gly <=> Glycine + L-Cysteine. Cys-Gly + H2O <=> L-Cysteine + Glycine (R00899, EC 3.4.11.1, 3.4.11.2, 3.4.11.23, 3.4.13.-). Catalysed by leucyl aminopeptidase: FPB0191_01177; aminopeptidase N: FPB0191_01857; dipeptidase D: FPB0191_01350; PepB aminopeptidase: FPB0191_00018.
* Glutathione <=> (5-L-Glutamyl)-L-amino acid. Glutathione + L-Amino acid <=> Cys-Gly + (5-L-Glutamyl)-L-amino acid (R01262, EC 2.3.2.2). Catalysed by gamma-glutamyltranspeptidase / glutathione hydrolase: FPB0191_01537.
* Glutathione <=> R-S-Glutathione. RX + Glutathione <=> Halide + R-S-Glutathione (R03522, EC 2.5.1.18). Catalysed by glutathione S-transferase: FPB0191_01058, FPB0191_01823.
* R-S-Glutathione <=> R-S-Cysteinylglycine. R-S-Glutathione + H2O <=> R-S-Cysteinylglycine + L-Glutamate (R03916, EC 2.3.2.2). Catalysed by gamma-glutamyltranspeptidase / glutathione hydrolase: FPB0191_01537.
* R-S-Cysteinylglycine <=> S-Substituted L-cysteine. R-S-Cysteinylglycine + H2O <=> S-Substituted L-cysteine + Glycine (R04951, EC 3.4.11.1, 3.4.11.2, 3.4.11.23, 3.4.13.-). Catalysed by leucyl aminopeptidase: FPB0191_01177; aminopeptidase N: FPB0191_01857; dipeptidase D: FPB0191_01350; PepB aminopeptidase: FPB0191_00018.
* Glutathione disulfide <=> Glutathione. 2 Glutathione + NADP+ <=> Glutathione disulfide + NADPH + H+ (R00115, EC 1.8.1.7). Catalysed by glutathione reductase (NADPH): FPB0191_02131.
* L-Asparagine <=> L-Aspartate. ATP + L-Aspartate + Ammonia <=> AMP + Diphosphate + L-Asparagine (R00483, EC 6.3.1.1). Catalysed by aspartate--ammonia ligase: FPB0191_01388.
* L-Asparagine <=> L-Aspartate. ATP + L-Aspartate + L-Glutamine + H2O <=> AMP + Diphosphate + L-Asparagine + L-Glutamate (R00578, EC 6.3.5.4). Catalysed by asparagine synthase (glutamine-hydrolysing): FPB0191_00055.
* ITP <=> IMP. ITP + H2O <=> IMP + Diphosphate (R00720, EC 3.6.1.66). Catalysed by XTP/dITP diphosphohydrolase: FPB0191_00623; nucleoside triphosphate diphosphatase: FPB0191_00502.
* Ethanol <=> Acetaldehyde. Ethanol + NADP+ <=> Acetaldehyde + NADPH + H+ (R00746, EC 1.1.1.2). Catalysed by alcohol dehydrogenase (NADP+): FPB0191_00992.
* Ethanol <=> Acetaldehyde. Ethanol + NAD+ <=> Acetaldehyde + NADH + H+ (R00754, EC 1.1.1.1). Catalysed by acetaldehyde dehydrogenase / alcohol dehydrogenase: FPB0191_02048.
* ADP-ribose <=> D-Ribose 5-phosphate. ADP-ribose + H2O <=> AMP + D-Ribose 5-phosphate (R01054, EC 3.6.1.13, 3.6.1.-). Catalysed by ADP-ribose diphosphatase: FPB0191_01514.
* Butanal <=> Butanoyl-CoA. Butanal + CoA + NAD+ <=> Butanoyl-CoA + NADH + H+ (R01172, EC 1.2.1.10). Catalysed by acetaldehyde dehydrogenase / alcohol dehydrogenase: FPB0191_02048.
* Deoxycytidine <=> dCMP. dCMP + H2O <=> Deoxycytidine + Orthophosphate (R01664, EC 3.1.3.89). Catalysed by 5'-deoxynucleotidase: FPB0191_01704.
* (R)-S-Lactoylglutathione <=> (R)-Lactate. (R)-S-Lactoylglutathione + H2O <=> Glutathione + (R)-Lactate (R01736, EC 3.1.2.6). Catalysed by hydroxyacylglutathione hydrolase: FPB0191_00246, FPB0191_00800.
* O-Acetyl-L-homoserine <=> L-Homoserine. Acetyl-CoA + L-Homoserine <=> CoA + O-Acetyl-L-homoserine (R01776, EC 2.3.1.31). Catalysed by homoserine O-succinyltransferase/O-acetyltransferase: FPB0191_00065.
* Glutathionylspermidine <=> Spermidine + Glutathione. ATP + Glutathione + Spermidine <=> ADP + Orthophosphate + Glutathionylspermidine (R01917, EC 6.3.1.8). Catalysed by glutathionylspermidine amidase/synthetase: FPB0191_02064.
* Glutathionylspermidine <=> Spermidine + Glutathione. Glutathionylspermidine + H2O <=> Glutathione + Spermidine (R01918, EC 3.5.1.78). Catalysed by glutathionylspermidine amidase/synthetase: FPB0191_02064.
* O-Acetyl-L-homoserine <=> L-Homocysteine. O-Acetyl-L-homoserine + Thiosulfate + Thioredoxin + H+ <=> L-Homocysteine + Sulfite + Thioredoxin disulfide + Acetate (R02026). Catalysed by cystathionine gamma-synthase: FPB0191_01992.
* (S)-Lactaldehyde <=> Methylglyoxal. (S)-Lactaldehyde + NAD+ <=> Methylglyoxal + NADH + H+ (R10715, EC 1.1.1.6). Catalysed by glycerol dehydrogenase: FPB0191_01443.
* Nicotinamide-beta-riboside <=> Nicotinamide. Nicotinamide-beta-riboside + Orthophosphate <=> Nicotinamide + alpha-D-Ribose 1-phosphate (R02294, EC 2.4.2.1). Catalysed by purine-nucleoside phosphorylase: FPB0191_01598; purine-nucleoside phosphorylase: FPB0191_01689.
* Nicotinamide D-ribonucleotide <=> NAD+. NAD+ + H2O <=> AMP + Nicotinamide D-ribonucleotide (R00103, EC 3.6.1.22, 3.6.1.9). Catalysed by NAD+ diphosphatase: FPB0191_01465; nucleoside triphosphate diphosphatase: FPB0191_00502.
* Nicotinamide D-ribonucleotide <=> NAD+. ATP + Nicotinamide D-ribonucleotide <=> Diphosphate + NAD+ (R00137, EC 2.7.7.1, 2.7.7.18). Catalysed by nicotinate-nucleotide adenylyltransferase: FPB0191_00451; HTH-type transcriptional regulator, transcriptional repressor of NAD biosynthesis genes: FPB0191_00371, FPB0191_01552.
* Nicotinamide-beta-riboside <=> Nicotinamide D-ribonucleotide. ATP + Nicotinamide-beta-riboside <=> ADP + Nicotinamide D-ribonucleotide (R02324, EC 2.7.1.22). Catalysed by HTH-type transcriptional regulator, transcriptional repressor of NAD biosynthesis genes: FPB0191_00371, FPB0191_01552.
* Deoxyuridine <=> dUMP. dUMP + H2O <=> Deoxyuridine + Orthophosphate (R02102, EC 3.1.3.89). Catalysed by 5'-deoxynucleotidase: FPB0191_01704.
* Deoxyuridine <=> Uracil. Deoxyuridine + Orthophosphate <=> Uracil + 2-Deoxy-D-ribose 1-phosphate (R02484, EC 2.4.2.2, 2.4.2.1). Catalysed by pyrimidine-nucleoside phosphorylase: FPB0191_01663; purine-nucleoside phosphorylase: FPB0191_01598; purine-nucleoside phosphorylase: FPB0191_01689.
* (R)-S-Lactoylglutathione <=> Methylglyoxal. (R)-S-Lactoylglutathione <=> Glutathione + Methylglyoxal (R02530, EC 4.4.1.5). Catalysed by lactoylglutathione lyase: FPB0191_00418.
* beta-D-Fructose 6-phosphate <=> alpha-D-Glucose 6-phosphate. alpha-D-Glucose 6-phosphate <=> beta-D-Fructose 6-phosphate (R02740, EC 5.3.1.9). Catalysed by glucose-6-phosphate isomerase: FPB0191_00087.
* 2-Deoxy-D-ribose 1-phosphate <=> 2-Deoxy-D-ribose 5-phosphate (R02749, EC 5.4.2.7). Catalysed by phosphopentomutase: FPB0191_01668.
* 2-Deoxy-D-ribose 5-phosphate <=> D-Glyceraldehyde 3-phosphate. 2-Deoxy-D-ribose 5-phosphate <=> D-Glyceraldehyde 3-phosphate + Acetaldehyde (R01066, EC 4.1.2.4). Catalysed by deoxyribose-phosphate aldolase: FPB0191_01666, FPB0191_01884.
* 3-Oxoacyl-[acyl-carrier protein] <=> (3R)-3-Hydroxyacyl-[acyl-carrier protein]. (3R)-3-Hydroxyacyl-[acyl-carrier protein] + NADP+ <=> 3-Oxoacyl-[acyl-carrier protein] + NADPH + H+ (R02767, EC 1.1.1.100). Catalysed by 3-oxoacyl-[acyl-carrier protein] reductase: FPB0191_00237, FPB0191_01418, FPB0191_01930.
* (3R)-3-Hydroxyacyl-[acyl-carrier protein] <=> trans-2,3-Dehydroacyl-[acyl-carrier protein]. (3R)-3-Hydroxyacyl-[acyl-carrier protein] <=> trans-2,3-Dehydroacyl-[acyl-carrier protein] + H2O (R10208, EC 4.2.1.59). Catalysed by 3-hydroxyacyl-[acyl-carrier protein] dehydratase / trans-2-decenoyl-[acyl-carrier protein] isomerase: FPB0191_00735; 3-hydroxyacyl-[acyl-carrier-protein] dehydratase: FPB0191_00069.
* UDP-N-acetylmuramoyl-L-alanine <=> UDP-N-acetylmuramoyl-L-alanyl-D-glutamate. ATP + UDP-N-acetylmuramoyl-L-alanine + D-Glutamate <=> ADP + Orthophosphate + UDP-N-acetylmuramoyl-L-alanyl-D-glutamate (R02783, EC 6.3.2.9). Catalysed by UDP-N-acetylmuramoylalanine--D-glutamate ligase: FPB0191_01713.
* UDP-N-acetylmuramoyl-L-alanyl-gamma-D-glutamyl-L-lysine <=> UDPMurNAc(oyl-L-Ala-D-gamma-Glu-L-Lys-D-Ala-D-Ala). ATP + UDP-N-acetylmuramoyl-L-alanyl-gamma-D-glutamyl-L-lysine + D-Alanyl-D-alanine <=> ADP + Orthophosphate + UDPMurNAc(oyl-L-Ala-D-gamma-Glu-L-Lys-D-Ala-D-Ala) (R04573, EC 6.3.2.10). Catalysed by UDP-N-acetylmuramoyl-tripeptide--D-alanyl-D-alanine ligase: FPB0191_01715.
* UDPMurNAc(oyl-L-Ala-D-gamma-Glu-L-Lys-D-Ala-D-Ala) <=> MurAc(oyl-L-Ala-D-gamma-Glu-L-Lys-D-Ala-D-Ala)-diphospho-undecaprenol. UDPMurNAc(oyl-L-Ala-D-gamma-Glu-L-Lys-D-Ala-D-Ala) + di-trans,poly-cis-Undecaprenyl phosphate <=> UMP + MurAc(oyl-L-Ala-D-gamma-Glu-L-Lys-D-Ala-D-Ala)-diphospho-undecaprenol (R05629, EC 2.7.8.13). Catalysed by phospho-N-acetylmuramoyl-pentapeptide-transferase: FPB0191_01714.
* MurAc(oyl-L-Ala-D-gamma-Glu-L-Lys-D-Ala-D-Ala)-diphospho-undecaprenol <=> Undecaprenyl-diphospho-N-acetylmuramoyl-(N-acetylglucosamine)-L-alanyl-gamma-D-glutamyl-L-lysyl-D-alanyl-D-alanine. MurAc(oyl-L-Ala-D-gamma-Glu-L-Lys-D-Ala-D-Ala)-diphospho-undecaprenol + UDP-N-acetyl-alpha-D-glucosamine <=> Undecaprenyl-diphospho-N-acetylmuramoyl-(N-acetylglucosamine)-L-alanyl-gamma-D-glutamyl-L-lysyl-D-alanyl-D-alanine + UDP (R05662, EC 2.4.1.227). Catalysed by UDP-N-acetylglucosamine--N-acetylmuramyl-(pentapeptide) pyrophosphoryl-undecaprenol N-acetylglucosamine transferase: FPB0191_01711.
* XTP <=> Xanthosine 5'-phosphate. XTP + H2O <=> Xanthosine 5'-phosphate + Diphosphate (R02720, EC 3.6.1.66). Catalysed by XTP/dITP diphosphohydrolase: FPB0191_00623.
* Pantetheine <=> Pantetheine 4'-phosphate. ATP + Pantetheine <=> ADP + Pantetheine 4'-phosphate (R02971, EC 2.7.1.33). Catalysed by type I pantothenate kinase: FPB0191_01691.
* 3-Mercaptolactate <=> Mercaptopyruvate. 3-Mercaptolactate + NAD+ <=> Mercaptopyruvate + NADH + H+ (R03104, EC 1.1.1.27). Catalysed by L-lactate dehydrogenase: FPB0191_00847.
* UDP-N-acetylmuramoyl-L-alanine <=> UDP-N-acetylmuramate. ATP + UDP-N-acetylmuramate + L-Alanine <=> ADP + Orthophosphate + UDP-N-acetylmuramoyl-L-alanine (R03193, EC 6.3.2.8). Catalysed by UDP-N-acetylmuramate--alanine ligase: FPB0191_01710.
* O-Acetyl-L-homoserine <=> L-Cystathionine. O-Acetyl-L-homoserine + L-Cysteine <=> L-Cystathionine + Acetate (R03217, EC 2.5.1.48). Catalysed by cystathionine gamma-synthase: FPB0191_01992.
* 2-Carboxy-2,5-dihydro-5-oxofuran-2-acetate <=> 2-Oxo-2,3-dihydrofuran-5-acetate. 2-Carboxy-2,5-dihydro-5-oxofuran-2-acetate <=> 2-Oxo-2,3-dihydrofuran-5-acetate + CO2 (R03470, EC 4.1.1.44). Catalysed by 4-carboxymuconolactone decarboxylase: FPB0191_01656.
* 2',3'-Cyclic AMP <=> 3'-AMP. 2',3'-Cyclic AMP + H2O <=> 3'-AMP (R03537, EC 3.1.4.16). Catalysed by 2',3'-cyclic-nucleotide 2'-phosphodiesterase / 3'-nucleotidase: FPB0191_01664.
* 3'-AMP <=> Adenosine. 3'-AMP + H2O <=> Adenosine + Orthophosphate (R01562, EC 3.1.3.6). Catalysed by 2',3'-cyclic-nucleotide 2'-phosphodiesterase / 3'-nucleotidase: FPB0191_01664.
* 2',3'-Cyclic UMP <=> 3'-UMP. 2',3'-Cyclic UMP + H2O <=> 3'-UMP (R03538, EC 3.1.4.16). Catalysed by 2',3'-cyclic-nucleotide 2'-phosphodiesterase / 3'-nucleotidase: FPB0191_01664.
* 3'-UMP <=> Uridine. 3'-UMP + H2O <=> Uridine + Orthophosphate (R01877, EC 3.1.3.6). Catalysed by 2',3'-cyclic-nucleotide 2'-phosphodiesterase / 3'-nucleotidase: FPB0191_01664.
* Carbamate <=> Carbamoyl phosphate. ATP + Carbamate <=> ADP + Carbamoyl phosphate (R01395, EC 6.3.5.5). Catalysed by carbamoyl-phosphate synthase large subunit: FPB0191_00269; carbamoyl-phosphate synthase small subunit: FPB0191_00270.
* Glutaminyl-tRNA <=> L-Glutamine. ATP + L-Glutamine + tRNA(Gln) <=> AMP + Diphosphate + Glutaminyl-tRNA (R03652, EC 6.1.1.18). Catalysed by glutaminyl-tRNA synthetase: FPB0191_02051.
* 2',3'-Cyclic CMP <=> 3'-CMP. 2',3'-Cyclic CMP + H2O <=> 3'-CMP (R03929, EC 3.1.4.16). Catalysed by 2',3'-cyclic-nucleotide 2'-phosphodiesterase / 3'-nucleotidase: FPB0191_01664.
* 3'-CMP <=> Cytidine. 3'-CMP + H2O <=> Cytidine + Orthophosphate (R02370, EC 3.1.3.6). Catalysed by 2',3'-cyclic-nucleotide 2'-phosphodiesterase / 3'-nucleotidase: FPB0191_01664.
* Globoside <=> alpha-D-Galactosyl-(1->4)-beta-D-galactosyl-(1->4)-beta-D-glucosyl-(1<->1)-ceramide. alpha-D-Galactosyl-(1->4)-beta-D-galactosyl-(1->4)-beta-D-glucosyl-(1<->1)-ceramide + N-Acetyl-D-galactosamine <=> Globoside + H2O (R04184, EC 3.2.1.52). Catalysed by hexosaminidase: FPB0191_02238.
* N-Acetyl-D-galactosaminyl-(N-acetylneuraminyl)-D-galactosyl-D-glucosylceramide <=> GM3. N-Acetyl-D-galactosaminyl-(N-acetylneuraminyl)-D-galactosyl-D-glucosylceramide + H2O <=> GM3 + N-Acetyl-D-galactosamine (R04586, EC 3.2.1.52). Catalysed by hexosaminidase: FPB0191_02238.
* L-Selenocysteine <=> L-Selenocystathionine. O-Phosphorylhomoserine + L-Selenocysteine <=> L-Selenocystathionine + Orthophosphate (R04944, EC 2.5.1.48). Catalysed by cystathionine gamma-synthase: FPB0191_01992.
* L-Selenocystathionine <=> Selenohomocysteine. L-Selenocystathionine + H2O <=> Selenohomocysteine + Ammonia + Pyruvate (R04941, EC 4.4.1.13). Catalysed by cysteine-S-conjugate beta-lyase: FPB0191_00021.
* Selenohomocysteine <=> L-Selenomethionine. Selenohomocysteine + 5-Methyltetrahydropteroyltri-L-glutamate <=> L-Selenomethionine + Tetrahydropteroyltri-L-glutamate (R09365, EC 2.1.1.14). Catalysed by 5-methyltetrahydropteroyltriglutamate--homocysteine methyltransferase: FPB0191_02287.
* L-Selenomethionine <=> Selenomethionyl-tRNA(Met). ATP + L-Selenomethionine + tRNA(Met) <=> AMP + Diphosphate + Selenomethionyl-tRNA(Met) (R04773, EC 6.1.1.10). Catalysed by methionyl-tRNA synthetase: FPB0191_00308.
* L-Selenocysteine <=> L-Selenocystathionine. O-Succinyl-L-homoserine + L-Selenocysteine <=> L-Selenocystathionine + Succinate (R04946, EC 2.5.1.48). Catalysed by cystathionine gamma-synthase: FPB0191_01992.
* GA2 <=> Lactosylceramide. GA2 + H2O <=> Lactosylceramide + N-Acetyl-D-galactosamine (R03492, EC 3.2.1.52). Catalysed by hexosaminidase: FPB0191_02238.
* 2',3'-Cyclic GMP <=> Guanosine 3'-phosphate. 2',3'-Cyclic GMP + H2O <=> Guanosine 3'-phosphate (R05135, EC 3.1.4.16). Catalysed by 2',3'-cyclic-nucleotide 2'-phosphodiesterase / 3'-nucleotidase: FPB0191_01664.
* Guanosine 3'-phosphate <=> Guanosine. Guanosine 3'-phosphate + H2O <=> Guanosine + Orthophosphate (R02148, EC 3.1.3.6). Catalysed by 2',3'-cyclic-nucleotide 2'-phosphodiesterase / 3'-nucleotidase: FPB0191_01664.
* trans-3-Chloroallyl aldehyde <=> trans-3-Chloro-2-propene-1-ol. trans-3-Chloro-2-propene-1-ol + NAD+ <=> trans-3-Chloroallyl aldehyde + NADH + H+ (R05233, EC 1.1.1.1). Catalysed by acetaldehyde dehydrogenase / alcohol dehydrogenase: FPB0191_02048.
* cis-3-Chloroallyl aldehyde <=> cis-3-Chloro-2-propene-1-ol. cis-3-Chloro-2-propene-1-ol + NAD+ <=> cis-3-Chloroallyl aldehyde + NADH + H+ (R05234, EC 1.1.1.1). Catalysed by acetaldehyde dehydrogenase / alcohol dehydrogenase: FPB0191_02048.
* (6Z,9Z,12Z)-Octadecatrienoic acid <=> Linoleate. Linoleate + 2 Reduced ferredoxin + Oxygen + 2 H+ <=> (6Z,9Z,12Z)-Octadecatrienoic acid + 2 Oxidized ferredoxin + 2 H2O (R07063, EC 1.14.19.46). Catalysed by sn-1 linoleoyl-lipid 6-desaturase: FPB0191_02197, FPB0191_02198.
* Propane-1,2-diol <=> Hydroxyacetone. Propane-1,2-diol + NAD+ <=> Hydroxyacetone + NADH + H+ (R10717, EC 1.1.1.6). Catalysed by glycerol dehydrogenase: FPB0191_01443.
* L-Allothreonine <=> L-2-Amino-3-oxobutanoic acid. L-Allothreonine + NADP+ <=> L-2-Amino-3-oxobutanoic acid + NADPH + H+ (R10851, EC 1.1.1.381). Catalysed by 3-hydroxy acid dehydrogenase / malonic semialdehyde reductase: FPB0191_01963.
* (S)-2-Aminobutanoate <=> 2-Oxobutanoate. (S)-2-Aminobutanoate + 2-Oxoglutarate <=> 2-Oxobutanoate + L-Glutamate (R10991, EC 2.6.1.42). Catalysed by branched-chain amino acid aminotransferase: FPB0191_01698.
* (S)-2-Aminobutanoate <=> gamma-L-Glutamyl-L-2-aminobutyrate. ATP + L-Glutamate + (S)-2-Aminobutanoate <=> ADP + Orthophosphate + gamma-L-Glutamyl-L-2-aminobutyrate (R10993, EC 6.3.2.2). Catalysed by glutamate---cysteine ligase: FPB0191_00797.
* gamma-L-Glutamyl-L-2-aminobutyrate <=> Ophthalmate. ATP + gamma-L-Glutamyl-L-2-aminobutyrate + Glycine <=> ADP + Orthophosphate + Ophthalmate (R10994, EC 6.3.2.3). Catalysed by glutathione synthase: FPB0191_01360.
* H. pylori KDO2-lipid IVA <=> Stearoyl-KDO2-lipid IVA. Octadecanoyl-[acyl-carrier protein] + H. pylori KDO2-lipid IVA <=> Stearoyl-KDO2-lipid IVA + Acyl-carrier protein (R12193, EC 2.3.1.-). Catalysed by Kdo2-lipid IVA lauroyltransferase/acyltransferase: FPB0191_00325.
* Acyl-[acyl-carrier protein] <=> Acyl phosphate. Acyl-[acyl-carrier protein] + Orthophosphate <=> Acyl phosphate + Acyl-carrier protein (R12240, EC 2.3.1.274). Catalysed by phosphate acyltransferase: FPB0191_00234.
* Acyl-[acyl-carrier protein] + Malonyl-[acyl-carrier protein] <=> 3-Oxoacyl-[acyl-carrier protein] + CO2 + Acyl-carrier protein (R02768, EC 2.3.1.179, 2.3.1.41). Catalysed by 3-oxoacyl-[acyl-carrier-protein] synthase I: FPB0191_01389, FPB0191_01928; 3-oxoacyl-[acyl-carrier-protein] synthase II: FPB0191_00239, FPB0191_01416, FPB0191_01931.

[Other genes on the map]
* FPB0191_02109: ATP synthase F0 subcomplex A subunit [K02108]
* FPB0191_02107: ATP synthase, F0 subunit b [K02109]
* FPB0191_02108: ATP synthase, F0 subunit c [K02110]
* FPB0191_02105: proton translocating ATP synthase, F1 alpha subunit [K02111; EC 7.1.2.2, 7.2.2.1]
* FPB0191_02103: ATP synthase F1 subcomplex beta subunit [K02112; EC 7.1.2.2, 7.2.2.1]
* FPB0191_02106: ATP synthase, F1 delta subunit [K02113]
* FPB0191_02102: ATP synthase F1 subcomplex epsilon subunit [K02114]
* FPB0191_02104: ATP synthase F1 subcomplex gamma subunit [K02115]
* FPB0191_00032: glucosamine-6-phosphate isomerase [K02564; EC 3.5.99.6]
* FPB0191_00405: lipopolysaccharide heptosyltransferase I [K02841; EC 2.4.99.23]
* FPB0191_00404: lipopolysaccharide heptosyltransferase II [K02843; EC 2.4.99.24]
* FPB0191_00889: Glycosyltransferase [K02844; EC 2.4.1.-]
* FPB0191_00888: Lipopolysaccharide kinase (Kdo/WaaP) family [K02848; EC 2.7.1.235]
* FPB0191_00890: Mn2+-dependent serine/threonine protein kinase [K02850; EC 2.7.1.-]
* FPB0191_00892: Lipopolysaccharide core biosynthesis protein (WaaY) [K02850; EC 2.7.1.-]
* FPB0191_00887: Lipopolysaccharide biosynthesis protein, LPS:glycosyltransferase [K03275; EC 2.4.1.-]
* FPB0191_01717: Cell division protein FtsI/penicillin-binding protein 2 [K03587; EC 3.4.16.4]
* FPB0191_01986: NADH dehydrogenase, FAD-containing subunit [K03885; EC 1.6.5.9]
* FPB0191_00231: penicillin-binding protein 1B [K05365; EC 2.4.99.28, 3.4.16.4]
* FPB0191_01780: Membrane carboxypeptidase/penicillin-binding protein [K05366; EC 2.4.99.28, 3.4.16.4]
* FPB0191_01204: penicillin-binding protein 1C [K05367; EC 2.4.99.28]
* FPB0191_02234: penicillin-binding protein 2 [K05515; EC 3.4.16.4]
* FPB0191_02236: D-alanyl-D-alanine carboxypeptidase [K07258; EC 3.4.16.4]
* FPB0191_02132: D-alanyl-D-alanine carboxypeptidase, serine-type, PBP4 family [K07259; EC 3.4.16.4, 3.4.21.-]
* FPB0191_02120: D-alanyl-D-alanine carboxypeptidase [K07260; EC 3.4.17.14]
* FPB0191_00942: Putative lipid carrier protein [K24843]

The pathway described above: Metabolic pathways - Frischella perrara
KEGG pathway fpp01100

[Modules complete in this genome]
* Valine/isoleucine biosynthesis, pyruvate => valine / 2-oxobutanoate => isoleucine (M00019)
* Serine biosynthesis, glycerate-3P => serine (M00020)
* Cysteine biosynthesis, serine => cysteine (M00021)
* Shikimate pathway, phosphoenolpyruvate + erythrose-4P => chorismate (M00022)
* Tryptophan biosynthesis, chorismate => tryptophan (M00023)
* Phenylalanine biosynthesis, chorismate => phenylpyruvate => phenylalanine (M00024)
* Tyrosine biosynthesis, chorismate => HPP => tyrosine (M00025)
* Riboflavin biosynthesis, plants and bacteria, GTP => riboflavin/FMN/FAD (M00125)
* Tetrahydrofolate biosynthesis, GTP => THF (M00126)
* Histidine biosynthesis, PRPP => histidine (M00026)
* Ornithine biosynthesis, glutamate => ornithine (M00028)
* De novo purine biosynthesis, PRPP + glutamine => IMP (M00048)
* ADP-LDmanHep biosynthesis, sedoheptulose-7P => ADP-LDmanHep (M00064)
* C1-unit interconversion, prokaryotes (M00140)
* Glycolysis, core module involving three-carbon compounds (M00002)
* Pentose phosphate pathway (Pentose phosphate cycle) (M00004)
* PRPP biosynthesis, ribose-5P => PRPP (M00005)
* Pentose phosphate pathway, oxidative phase, glucose-6P => ribulose-5P (M00006)
* Glutathione biosynthesis, glutamate => glutathione (M00118)
* Pentose phosphate pathway, non-oxidative phase, fructose-6P => ribose-5P (M00007)
* Proline biosynthesis, glutamate => proline (M00015)
* Lysine biosynthesis, succinyl-DAP pathway, aspartate => lysine (M00016)
* Methionine biosynthesis, aspartate => homoserine => methionine (M00017)
* Threonine biosynthesis, aspartate => homoserine => threonine (M00018)
* Coenzyme A biosynthesis, pantothenate => CoA (M00120)
* Heme biosynthesis, plants and bacteria, glutamate => heme (M00121)
* Ascorbate degradation, ascorbate => D-xylulose-5P (M00550)
* Isoleucine biosynthesis, threonine => 2-oxobutanoate => isoleucine (M00570)
* F-type ATPase, prokaryotes and chloroplasts (M00157)
* Phosphate acetyltransferase-acetate kinase pathway, acetyl-CoA => acetate (M00579)
* Leucine biosynthesis, 2-oxoisovalerate => 2-oxoisocaproate (M00432)
* Fatty acid biosynthesis, initiation (M00082)
* Fatty acid biosynthesis, elongation (M00083)
* Pyruvate oxidation, pyruvate => acetyl-CoA (M00307)
* Phosphatidylethanolamine (PE) biosynthesis, PA => PS => PE (M00093)
* Arginine biosynthesis, ornithine => arginine (M00844)
* Siroheme biosynthesis, glutamyl-tRNA => siroheme (M00846)
* Lipoic acid biosynthesis, plants and bacteria, octanoyl-ACP => dihydrolipoyl-E2/H (M00881)
* Molybdenum cofactor biosynthesis, GTP => molybdenum cofactor (M00880)
* UDP-GlcNAc biosynthesis, prokaryotes, Fru-6P => UDP-GlcNAc (M00909)
* Thiamine salvage pathway, HMP/HET => TMP (M00899)
* UDP-MurNAc biosynthesis, Fru-6P => UDP-MurNAc (M00995)
* PreQ1 biosynthesis, GTP => 7-Aminomethyl-7-deazaguanine (M00988)

[Related pathways]
* Glycolysis / Gluconeogenesis; Citrate cycle (TCA cycle); Pentose phosphate pathway; Pentose and glucuronate interconversions; Fructose and mannose metabolism; Galactose metabolism; Ascorbate and aldarate metabolism; Fatty acid biosynthesis; Fatty acid degradation; Ubiquinone and other terpenoid-quinone biosynthesis; Oxidative phosphorylation; Arginine biosynthesis; Purine metabolism; Pyrimidine metabolism; Alanine, aspartate and glutamate metabolism; Glycine, serine and threonine metabolism; Monobactam biosynthesis; Cysteine and methionine metabolism; Valine, leucine and isoleucine degradation; Valine, leucine and isoleucine biosynthesis; Lysine biosynthesis; Lysine degradation; Arginine and proline metabolism; Carbapenem biosynthesis; Histidine metabolism; Tyrosine metabolism; Phenylalanine metabolism; Benzoate degradation; Tryptophan metabolism; Phenylalanine, tyrosine and tryptophan biosynthesis; Novobiocin biosynthesis; beta-Alanine metabolism; Taurine and hypotaurine metabolism; Selenocompound metabolism; Cyanoamino acid metabolism; D-Amino acid metabolism; Glutathione metabolism; Starch and sucrose metabolism; Other glycan degradation; Amino sugar and nucleotide sugar metabolism; Streptomycin biosynthesis; Lipopolysaccharide biosynthesis; O-Antigen nucleotide sugar biosynthesis; Exopolysaccharide biosynthesis; Peptidoglycan biosynthesis; Glycerolipid metabolism; Inositol phosphate metabolism; Glycerophospholipid metabolism; Sphingolipid metabolism; Pyruvate metabolism; Chloroalkane and chloroalkene degradation; Naphthalene degradation; Aminobenzoate degradation; Glyoxylate and dicarboxylate metabolism; Nitrotoluene degradation; Propanoate metabolism; Styrene degradation; Butanoate metabolism; C5-Branched dibasic acid metabolism; One carbon pool by folate; Methane metabolism; Carbon fixation by Calvin cycle; Other carbon fixation pathways; Thiamine metabolism; Riboflavin metabolism; Vitamin B6 metabolism; Nicotinate and nicotinamide metabolism; Pantothenate and CoA biosynthesis; Biotin metabolism; Lipoic acid metabolism; Folate biosynthesis; Porphyrin metabolism; Terpenoid backbone biosynthesis; Nitrogen metabolism; Sulfur metabolism
